One subsystem of bin25.mdl (vicru93/Community-scale-metabolic-modelling-in-AD), a genome-scale metabolic model of an organism or community that the file does not name: 9 reactions and 9 genes.
The model file names no subsystems; reactions are grouped by the subsystem or pathway that their identifiers have in BiGG, VMH, KEGG or MetaCyc, so a group may be only a fragment of its pathway.

- CoA + apo-ACP ⇌ Adenosine 3-5-bisphosphate + ACP in the cytosol. CoA:apo-[acyl-carrier-protein] pantetheinephosphotransferase (EC 2.7.8.-, 2.7.8.7), encoded by bin25_IDBA_re-assembly_contigs.fa_assembly.RAST.CDS.1111 and bin25_IDBA_re-assembly_contigs.fa_assembly.RAST.CDS.1111_mRNA.
- ATP + PAN → ADP + H+ + 4-phosphopantothenate in the cytosol. ATP:pantothenate 4'-phosphotransferase (EC 2.7.1.33), encoded by bin25_IDBA_re-assembly_contigs.fa_assembly.RAST.CDS.645 and bin25_IDBA_re-assembly_contigs.fa_assembly.RAST.CDS.645_mRNA.
- CTP + L-Cysteine + 4-phosphopantothenate → PPi + CMP + 2 H+ + (R)-4'-Phosphopantothenoyl-L-cysteine in the cytosol. (R)-4'-Phosphopantothenate:L-cysteine ligase (EC 6.3.2.5), encoded by bin25_IDBA_re-assembly_contigs.fa_assembly.RAST.CDS.1537.
- H+ + (R)-4'-Phosphopantothenoyl-L-cysteine → CO2 + Phosphopantetheine in the cytosol. N-[(R)-4'-Phosphopantothenoyl]-L-cysteine carboxy-lyase (EC 4.1.1.36), encoded by bin25_IDBA_re-assembly_contigs.fa_assembly.RAST.CDS.1537.
- ATP + Phosphopantetheine → PPi + Dephospho-CoA in the cytosol. ATP:pantetheine-4'-phosphate adenylyltransferase (EC 2.7.7.3), encoded by bin25_IDBA_re-assembly_contigs.fa_assembly.RAST.CDS.506 and bin25_IDBA_re-assembly_contigs.fa_assembly.RAST.CDS.506_mRNA.
- ATP + Dephospho-CoA → ADP + CoA + H+ in the cytosol. ATP:dephospho-CoA 3'-phosphotransferase (EC 2.7.1.24), encoded by bin25_IDBA_re-assembly_contigs.fa_assembly.RAST.CDS.441_mRNA and bin25_IDBA_re-assembly_contigs.fa_assembly.RAST.CDS.441.
- ATP + L-Cysteine + 4-phosphopantothenate → PPi + AMP + 2 H+ + (R)-4'-Phosphopantothenoyl-L-cysteine in the cytosol. (R)-4'-Phosphopantothenate:L-cysteine ligase (EC 6.3.2.5, 6.3.2.51), encoded by bin25_IDBA_re-assembly_contigs.fa_assembly.RAST.CDS.1537.
- ATP + N-Pantothenoylcysteine → ADP + H+ + (R)-4'-Phosphopantothenoyl-L-cysteine in the cytosol. ATP:pantothenate 4'-phosphotransferase (EC 2.7.1.33), encoded by bin25_IDBA_re-assembly_contigs.fa_assembly.RAST.CDS.645 and bin25_IDBA_re-assembly_contigs.fa_assembly.RAST.CDS.645_mRNA.
- ATP + Pantetheine → ADP + H+ + Phosphopantetheine in the cytosol. ATP:pantothenate 4'-phosphotransferase (EC 2.7.1.34, 2.7.1.33), encoded by bin25_IDBA_re-assembly_contigs.fa_assembly.RAST.CDS.645 and bin25_IDBA_re-assembly_contigs.fa_assembly.RAST.CDS.645_mRNA.

Genes: bin25_IDBA_re-assembly_contigs.fa_assembly.RAST.CDS.1537, bin25_IDBA_re-assembly_contigs.fa_assembly.RAST.CDS.441_mRNA, bin25_IDBA_re-assembly_contigs.fa_assembly.RAST.CDS.441, bin25_IDBA_re-assembly_contigs.fa_assembly.RAST.CDS.506, bin25_IDBA_re-assembly_contigs.fa_assembly.RAST.CDS.506_mRNA, bin25_IDBA_re-assembly_contigs.fa_assembly.RAST.CDS.1111, bin25_IDBA_re-assembly_contigs.fa_assembly.RAST.CDS.1111_mRNA, bin25_IDBA_re-assembly_contigs.fa_assembly.RAST.CDS.645, bin25_IDBA_re-assembly_contigs.fa_assembly.RAST.CDS.645_mRNA

Subsystem: Pantothenate and CoA biosynthesis